One subsystem of SRR9222073.asm1 (Gibbons-Lab/2021_microbiome_course_data), a genome-scale metabolic model of an organism or community that the file does not name: 182 reactions and 162 genes (part 2 of 2).
The model file names no subsystems; reactions are grouped by the subsystem or pathway that their identifiers have in BiGG, VMH, KEGG or MetaCyc, so a group may be only a fragment of its pathway.

reaction | equation | compartment | EC | gene rule | PMID
L-leucine transport via ABC system | ATP [cytosol] + H2O [cytosol] + L-Leucine [extracellular space] → ADP [cytosol] + H+ [cytosol] + L-Leucine [cytosol] + Phosphate [cytosol] | several | - | k79_110_10 or k79_124_139 or k79_16_6 or k79_26_9 or (k79_104_18 and k79_59_26) | -
L-leucine transport in via sodium symport | L-Leucine [periplasm] + Sodium [periplasm] ⇌ L-Leucine [cytosol] + Sodium [cytosol] | several | - | k79_124_191 | -
L leucine reversible transport via proton symport | H+ [extracellular space] + L-Leucine [extracellular space] → H+ [cytosol] + L-Leucine [cytosol] | several | - | k79_124_191 | -
Laminoribiose transport via ABC-transporter | ATP [cytosol] + H2O [cytosol] + Laminaribiose [extracellular space] → ADP [cytosol] + H+ [cytosol] + Laminaribiose [cytosol] + Phosphate [cytosol] | several | - | k79_2_2 and k79_2_3 | -
MALTHPabc | ATP [cytosol] + H2O [cytosol] + Maltoheptaose [extracellular space] → ADP [cytosol] + H+ [cytosol] + Maltoheptaose [cytosol] + Phosphate [cytosol] | several | - | k79_118_27 and k79_16_3 | -
Maltohexaose transport via ABC system | ATP [cytosol] + H2O [cytosol] + Maltohexaose [extracellular space] → ADP [cytosol] + H+ [cytosol] + Maltohexaose [cytosol] + Phosphate [cytosol] | several | - | k79_16_3 and k79_2_2 and k79_2_3 | -
Maltotriose transport via ABC system | ATP [cytosol] + H2O [cytosol] + Maltotriose [extracellular space] → ADP [cytosol] + H+ [cytosol] + Maltotriose [cytosol] + Phosphate [cytosol] | several | 3.6.3 | k79_2_3 or (k79_2_2 and k79_2_3) or (k79_16_3 and k79_2_2 and k79_2_3) | -
Maltose transport via ABC system | ATP [cytosol] + H2O [cytosol] + Maltose [extracellular space] → ADP [cytosol] + H+ [cytosol] + Maltose [cytosol] + Phosphate [cytosol] | several | 3.6.3.19 | k79_16_3 or k79_2_3 or (k79_118_26 and k79_118_27) or (k79_118_26 and k79_119_45) or (k79_118_27 and k79_16_3) or (k79_2_2 and k79_2_3) or (k79_118_25 and k79_118_26 and k79_118_27 and k79_16_3) | -
Maltose transport via PEP:Pyr PTS | Maltose [extracellular space] + Phosphoenolpyruvate [cytosol] → Maltose 6'-phosphate [cytosol] + Pyruvate [cytosol] | several | - | (k79_97_73 and k79_97_74) or (k79_97_75 and k79_97_76) or (k79_10_73 and k79_97_73 and k79_97_74 and k79_97_76) | -
Malate HNa lactate antiporter | 2 H+ [extracellular space] + L-Lactate [cytosol] + L-Malate [extracellular space] + Sodium [cytosol] → 2 H+ [cytosol] + L-Lactate [extracellular space] + L-Malate [cytosol] + Sodium [extracellular space] | several | - | k79_12_84 | -
L malate reversible transport via proton symport | H+ [extracellular space] + L-Malate [extracellular space] → H+ [cytosol] + L-Malate [cytosol] | several | - | k79_107_57 | -
Mannobiose transport via ABC transporter | ATP [cytosol] + H2O [cytosol] + Mannobiose (beta-1,4) [extracellular space] → ADP [cytosol] + H+ [cytosol] + Mannobiose (beta-1,4) [cytosol] + Phosphate [cytosol] | several | - | k79_80_45 | -
Mannotriose transport via ABC transporter | ATP [cytosol] + H2O [cytosol] + Mannotriose (beta-1,4) [extracellular space] → ADP [cytosol] + H+ [cytosol] + Mannotriose (beta-1,4) [cytosol] + Phosphate [cytosol] | several | - | k79_80_45 | -
D-mannose transport via PEP:Pyr PTS | D-Mannose [extracellular space] + Phosphoenolpyruvate [cytosol] → D-Mannose 6-phosphate [cytosol] + Pyruvate [cytosol] | several | - | k79_11_79 or k79_134_16 or (k79_11_78 and k79_11_80) or (k79_11_79 and k79_11_80) or (k79_97_73 and k79_97_74) or (k79_11_78 and k79_11_79 and k79_11_80) or (k79_11_79 and k79_97_73 and k79_97_74) or (k79_11_80 and k79_97_73 and k79_97_74) or (k79_80_30 and k79_97_73 and k79_97_74) or (k79_80_30 and k79_97_73 and k79_97_74 and k79_97_76) | -
Melibiose transport via ABC system (import) | ATP [cytosol] + H2O [cytosol] + Melibiose [extracellular space] → ADP [cytosol] + H+ [cytosol] + Melibiose [cytosol] + Phosphate [cytosol] | several | - | k79_2_2 and k79_2_3 | -
L-Methionine S-oxide transport via ABC system | ATP [cytosol] + H2O [cytosol] + L-Methionine Sulfoxide [extracellular space] → ADP [cytosol] + H+ [cytosol] + L-Methionine Sulfoxide [cytosol] + Phosphate [cytosol] | several | - | (k79_104_31 and k79_85_44) or (k79_85_44 and k79_85_45) | -
L-Methionine R-oxide transport via ABC system | ATP [cytosol] + H2O [cytosol] + L-methionine-R-sulfoxide [extracellular space] → ADP [cytosol] + H+ [cytosol] + L-methionine-R-sulfoxide [cytosol] + Phosphate [cytosol] | several | - | (k79_104_31 and k79_85_44) or (k79_85_44 and k79_85_45) | -
L methionine R oxide transport via ABC system | ATP [cytosol] + H2O [cytosol] + L methionine R oxide [extracellular space] → ADP [cytosol] + H+ [cytosol] + L methionine R oxide [cytosol] + Phosphate [cytosol] | several | - | (k79_110_10 and k79_110_11 and k79_26_9) or (k79_85_43 and k79_85_44 and k79_85_45) | -
L methionine S oxide transport via ABC system | ATP [cytosol] + H2O [cytosol] + L Methionine S oxide [extracellular space] → ADP [cytosol] + H+ [cytosol] + L Methionine S oxide [cytosol] + Phosphate [cytosol] | several | - | (k79_110_10 and k79_110_11 and k79_26_9) or (k79_85_43 and k79_85_44 and k79_85_45) | -
L-methionine transport via ABC system | ATP [cytosol] + H2O [cytosol] + L-Methionine [extracellular space] → ADP [cytosol] + H+ [cytosol] + L-Methionine [cytosol] + Phosphate [cytosol] | several | - | k79_104_30 or k79_110_10 or k79_124_139 or k79_16_6 or k79_26_9 or (k79_104_29 and k79_85_44) or (k79_104_30 and k79_104_31) or (k79_104_30 and k79_85_45) or (k79_104_29 and k79_104_30 and k79_104_31) or (k79_104_29 and k79_104_30 and k79_85_45) or (k79_104_29 and k79_104_31 and k79_85_44) or (k79_104_29 and k79_85_44 and k79_85_45) or (k79_110_10 and k79_110_11 and k79_26_9) or (k79_85_43 and k79_85_44 and k79_85_45) | -
D-Mannitol 1-phosphate transport (transport mechanism unknown - evidence from biolog data) | D-Mannitol 1-phosphate [extracellular space] ⇌ D-Mannitol 1-phosphate [cytosol] | several | - | - | -
Mannitol transport via PEP:Pyr PTS | D-Mannitol [extracellular space] + Phosphoenolpyruvate [cytosol] → D-Mannitol 1-phosphate [cytosol] + Pyruvate [cytosol] | several | - | k79_97_73 and k79_97_74 | -
Manganese transport via ABC system | ATP [cytosol] + H2O [cytosol] + Manganese [extracellular space] → ADP [cytosol] + H+ [cytosol] + Manganese [cytosol] + Phosphate [cytosol] | several | 3.6.3.35 | k79_119_14 or k79_23_47 or (k79_36_9 and k79_80_47) or (k79_80_43 and k79_80_47) or (k79_80_47 and k79_80_48) | -
Molybdate transport via ABC system | ATP [cytosol] + H2O [cytosol] + Molybdate [extracellular space] → ADP [cytosol] + H+ [cytosol] + Molybdate [cytosol] + Phosphate [cytosol] | several | 3.6.3.29 | k79_10_45 or k79_10_46 or k79_112_116 or k79_12_73 or k79_60_48 or (k79_10_45 and k79_10_46) or (k79_10_45 and k79_112_116) or (k79_10_45 and k79_60_48) or (k79_10_46 and k79_60_48) or (k79_10_45 and k79_10_46 and k79_112_116) or (k79_10_45 and k79_10_46 and k79_60_48) | -
Methanesulfonate transport via ABC system | ATP [cytosol] + H2O [cytosol] + Methanesulfonate [extracellular space] → ADP [cytosol] + H+ [cytosol] + Methanesulfonate [cytosol] + Phosphate [cytosol] | several | - | k79_34_36 | -
NADH: quinone oxidoreductas, NQR-type | 4 H+ [cytosol] + Sodium [cytosol] + Nicotinamide adenine dinucleotide - reduced [cytosol] + Ubiquinone-8 [cytosol] → 3 H+ [periplasm] + Sodium [periplasm] + Nicotinamide adenine dinucleotide [cytosol] + Ubiquinol-8 [cytosol] | several | - | k79_107_84 and k79_107_86 | -
Potassium/sodium symport system (periplasm) | Potassium [periplasm] + Sodium [periplasm] → Potassium [cytosol] + Sodium [cytosol] | several | - | k79_80_56 | -
Potassium transport via uniport (facilitated diffusion) | Potassium [extracellular space] ⇌ Potassium [cytosol] | several | - | k79_11_53 or k79_60_57 or k79_69_3 | -
Ammonium transport out via K+ antiport | Potassium [cytosol] + Ammonium [extracellular space] → Potassium [extracellular space] + Ammonium [cytosol] | several | - | k79_111_22 | -
Sodium proton antiporter (H:NA is 2) | 2 H+ [extracellular space] + Sodium [cytosol] → 2 H+ [cytosol] + Sodium [extracellular space] | several | - | k79_132_33 or (k79_12_84 and k79_132_33) | -
Ammonia ireversible transport (periplasm) | H+ [periplasm] + Ammonium [periplasm] → H+ [cytosol] + Ammonium [cytosol] | several | - | k79_111_22 | -
Nickel transport via ABC system | ATP [cytosol] + H2O [cytosol] + Nickel [extracellular space] → ADP [cytosol] + H+ [cytosol] + Nickel [cytosol] + Phosphate [cytosol] | several | 3.6.3.24 | k79_104_29 or k79_97_20 or (k79_129_59 and k79_97_18) or (k79_36_23 and k79_97_22) | -
OXAt_1 | Oxalate [extracellular space] ⇌ Oxalate [cytosol] | several | - | - | -
Phosphate transport via ABC system | ATP [cytosol] + H2O [cytosol] + Phosphate [extracellular space] → ADP [cytosol] + H+ [cytosol] + 2 Phosphate [cytosol] | several | 3.6.3.27 | k79_24_11 or k79_24_12 or k79_24_13 or k79_24_14 or (k79_24_13 and k79_24_14) or (k79_24_12 and k79_24_13 and k79_24_14) or (k79_24_11 and k79_24_12 and k79_24_13 and k79_24_14) | -
Phosphate transport in/out via three Na+ symporter | 3 Sodium [extracellular space] + Phosphate [extracellular space] → 3 Sodium [cytosol] + Phosphate [cytosol] | several | - | k79_56_33 | -
Propanoyl phosphate transport (transport mechanism unknown - evidence from biolog data) | Propanoyl phosphate [extracellular space] ⇌ Propanoyl phosphate [cytosol] | several | - | - | -
Diphosphate transport in via ABC system | ATP [cytosol] + H2O [cytosol] + Diphosphate [extracellular space] → ADP [cytosol] + H+ [cytosol] + Phosphate [cytosol] + Diphosphate [cytosol] | several | - | k79_24_11 and k79_24_12 and k79_24_13 and k79_24_14 | -
Tripeptide Opp3 transport | ATP [cytosol] + H2O [cytosol] + Proline-histidine-glutamine tripeptide [extracellular space] → ADP [cytosol] + H+ [cytosol] + Phosphate [cytosol] + Proline-histidine-glutamine tripeptide [cytosol] | several | - | k79_129_60 and k79_129_62 and k79_129_63 and k79_36_21 and k79_36_23 | -
L-proline transport via ABC system | ATP [cytosol] + H2O [cytosol] + L-Proline [extracellular space] → ADP [cytosol] + H+ [cytosol] + Phosphate [cytosol] + L-Proline [cytosol] | several | - | k79_110_10 or k79_119_41 or k79_124_139 or k79_16_6 or k79_26_9 or k79_48_49 or k79_85_43 or (k79_104_30 and k79_80_47) | -
Putrescine transport via ABC system | ATP [cytosol] + H2O [cytosol] + Putrescine [extracellular space] → ADP [cytosol] + H+ [cytosol] + Phosphate [cytosol] + Putrescine [cytosol] | several | 3.6.3.31 | k79_130_30 or k79_87_27 or (k79_130_29 and k79_130_30) or (k79_130_27 and k79_130_28 and k79_130_29 and k79_130_30) | -
Riboflavin transport in via proton symport | H+ [extracellular space] + Riboflavin C17H20N4O6 [extracellular space] → H+ [cytosol] + Riboflavin C17H20N4O6 [cytosol] | several | - | k79_36_4 and k79_36_5 and k79_36_6 | -
L-Rhamnose transport (transport mechanism unknown - evidence from biolog data) | L-Rhamnose [extracellular space] ⇌ L-Rhamnose [cytosol] | several | - | - | -
L-rhamnose transport (ATP-dependent) | ATP [cytosol] + H2O [cytosol] + L-Rhamnose [extracellular space] → ADP [cytosol] + H+ [cytosol] + Phosphate [cytosol] + L-Rhamnose [cytosol] | several | - | k79_36_23 and k79_97_18 and k79_97_19 | -
Salicin transport via PEP:Pyr PTS | Phosphoenolpyruvate [cytosol] + Salicin [extracellular space] → Pyruvate [cytosol] + Salicin 6-phosphate [cytosol] | several | - | (k79_97_73 and k79_97_74) or (k79_97_73 and k79_97_75) or (k79_23_8 and k79_97_73 and k79_97_74) | -
Tripeptide transport | ATP [cytosol] + H2O [cytosol] + Serine-glutamine-glycine tripeptide [extracellular space] → ADP [cytosol] + H+ [cytosol] + Phosphate [cytosol] + Serine-glutamine-glycine tripeptide [cytosol] | several | - | k79_129_60 and k79_129_62 and k79_129_63 and k79_36_21 and k79_36_23 | -
L-serine transport via ABC system (periplasm) | ATP [cytosol] + H2O [cytosol] + L-Serine [periplasm] → ADP [cytosol] + H+ [cytosol] + Phosphate [cytosol] + L-Serine [cytosol] | several | - | k79_85_56 | -
Siderophore Mediated Iron Acquisition: Staphyloferrin A transport via ABC | ATP [cytosol] + H2O [cytosol] + Iron bound extracellular staphyloferrin B [extracellular space] → ADP [cytosol] + Fe2+ [cytosol] + H+ [cytosol] + Phosphate [cytosol] + Staphyloferrin B [cytosol] | several | - | k79_23_21 and k79_23_22 and k79_23_24 | -
STFRNBt | Staphyloferrin B [cytosol] → Staphyloferrin B [extracellular space] | several | - | - | -
Siderophore Mediated Iron Acquisition: Staphyloferrin B transport via ABC | ATP [cytosol] + H2O [cytosol] + Iron bound extracellular staphyloferrin A [extracellular space] → ADP [cytosol] + Fe2+ [cytosol] + H+ [cytosol] + Phosphate [cytosol] + Staphyloferrin A [cytosol] | several | - | k79_23_21 and k79_23_22 and k79_23_23 | -
Siderophore Mediated Iron Acquisition: Staphyloferrin A export | ATP [cytosol] + H2O [cytosol] + Staphyloferrin A [cytosol] → ADP [cytosol] + H+ [cytosol] + Phosphate [cytosol] + Staphyloferrin A [extracellular space] | several | - | k79_23_21 and k79_23_22 and k79_23_24 | -
Sulfate transport in via proton symport | H+ [extracellular space] + Sulfate [extracellular space] → H+ [cytosol] + Sulfate [cytosol] | several | - | k79_85_54 | -
Spermidine transport via ABC system | ATP [cytosol] + H2O [cytosol] + Spermidine [extracellular space] → ADP [cytosol] + H+ [cytosol] + Phosphate [cytosol] + Spermidine [cytosol] | several | 3.6.3.31 | k79_130_28 or k79_130_30 or (k79_130_29 and k79_130_30) or (k79_130_27 and k79_130_28 and k79_130_29 and k79_130_30) | -
Sucrose ABC transporter (periplasm) | ATP [cytosol] + H2O [cytosol] + Sucrose [periplasm] → ADP [cytosol] + H+ [cytosol] + Phosphate [cytosol] + Sucrose [cytosol] | several | - | k79_134_34 and k79_16_3 and k79_42_12 | -
Sucrose transport via PEP:Pyr PTS | Phosphoenolpyruvate [cytosol] + Sucrose [extracellular space] → Pyruvate [cytosol] + Sucrose 6-phosphate [cytosol] | several | - | k79_118_16 or (k79_97_73 and k79_97_74) or (k79_104_46 and k79_97_73 and k79_97_74) or (k79_118_16 and k79_97_73 and k79_97_74) or (k79_97_73 and k79_97_74 and k79_97_75) | -
Sulfate transport via ABC system | ATP [cytosol] + H2O [cytosol] + Sulfate [extracellular space] → ADP [cytosol] + H+ [cytosol] + Phosphate [cytosol] + Sulfate [cytosol] | several | 3.6.3.25 | k79_10_45 or k79_10_46 or k79_119_41 or k79_124_157 or k79_34_36 or k79_60_48 or (k79_10_45 and k79_10_46) or (k79_10_45 and k79_60_48) or (k79_10_46 and k79_60_48) or (k79_42_11 and k79_95_24) or (k79_10_45 and k79_10_46 and k79_60_48) | -
Sulfur diffusion | Sulfur [extracellular space] ⇌ Sulfur [cytosol] | several | - | none (spontaneous) | -
Taurine transport via ABC system | ATP [cytosol] + H2O [cytosol] + Taurine [extracellular space] → ADP [cytosol] + H+ [cytosol] + Phosphate [cytosol] + Taurine [cytosol] | several | 3.6.3.36 | k79_119_41 or k79_34_36 or k79_59_19 or k79_59_20 or (k79_119_41 and k79_59_20) | -
Thymidine transport in via proton symport | H+ [extracellular space] + Thymidine [extracellular space] → H+ [cytosol] + Thymidine [cytosol] | several | - | k79_124_162 | -
Thiamine transport via ABC system | ATP [cytosol] + H2O [cytosol] + Thiamin [extracellular space] → ADP [cytosol] + H+ [cytosol] + Phosphate [cytosol] + Thiamin [cytosol] | several | - | k79_130_21 or (k79_130_20 and k79_130_21) | -
Trehalose  transport via ABC system | ATP [cytosol] + H2O [cytosol] + Trehalose [extracellular space] → ADP [cytosol] + H+ [cytosol] + Phosphate [cytosol] + Trehalose [cytosol] | several | - | k79_2_3 or (k79_118_27 and k79_16_3) | -
Trehalose transport via PEP:Pyr PTS | Phosphoenolpyruvate [cytosol] + Trehalose [extracellular space] → Pyruvate [cytosol] + Alpha,alpha'-Trehalose 6-phosphate [cytosol] | several | 2.7.1.69 | (k79_124_199 and k79_97_76) or (k79_118_16 and k79_97_73 and k79_97_74) or (k79_23_8 and k79_97_73 and k79_97_74) | -
Thiosulfate transport via ABC system | ATP [cytosol] + H2O [cytosol] + Thiosulfate [extracellular space] → ADP [cytosol] + H+ [cytosol] + Phosphate [cytosol] + Thiosulfate [cytosol] | several | 3.6.3.25 | k79_10_45 or k79_10_46 or k79_119_41 or k79_60_48 or (k79_10_45 and k79_10_46) or (k79_10_45 and k79_60_48) or (k79_10_46 and k79_60_48) or (k79_10_45 and k79_10_46 and k79_60_48) | -
Urate permease | H+ [extracellular space] + Urate [extracellular space] → H+ [cytosol] + Urate [cytosol] | several | - | k79_48_5 | -
Uracil transport in via proton symport | H+ [extracellular space] + Uracil [extracellular space] → H+ [cytosol] + Uracil [cytosol] | several | - | k79_34_2 or k79_48_5 | -
L-valine transport via ABC system | ATP [cytosol] + H2O [cytosol] + L-Valine [extracellular space] → ADP [cytosol] + H+ [cytosol] + Phosphate [cytosol] + L-Valine [cytosol] | several | - | k79_110_10 or k79_124_139 or k79_16_6 or k79_26_9 or (k79_104_18 and k79_59_26) | -
L valine reversible transport via proton symport | H+ [extracellular space] + L-Valine [extracellular space] → H+ [cytosol] + L-Valine [cytosol] | several | - | k79_124_191 | -
Xanthine transport in via proton symport | H+ [extracellular space] + Xanthine [extracellular space] → H+ [cytosol] + Xanthine [cytosol] | several | - | k79_48_5 | -
Xylotriose ABC transport | ATP [cytosol] + H2O [cytosol] + Xylotriose [extracellular space] → ADP [cytosol] + H+ [cytosol] + Phosphate [cytosol] + Xylotriose [cytosol] | several | - | k79_12_21 and k79_36_23 | -
Oligo-xylan ABC transport | ATP [cytosol] + H2O [cytosol] + Xylan (4 backbone units, 1 glcur side chain) [extracellular space] → ADP [cytosol] + H+ [cytosol] + Phosphate [cytosol] + Xylan (4 backbone units, 1 glcur side chain) [cytosol] | several | - | (k79_12_21 and k79_36_23) or (k79_97_18 and k79_97_19 and k79_97_20 and k79_97_21) | -
Xylobiose ABC transport | ATP [cytosol] + H2O [cytosol] + Xylobiose [extracellular space] → ADP [cytosol] + H+ [cytosol] + Phosphate [cytosol] + Xylobiose [cytosol] | several | - | k79_12_21 and k79_36_23 | -
D-xylose transport via ABC system | ATP [cytosol] + H2O [cytosol] + D-Xylose [extracellular space] → ADP [cytosol] + H+ [cytosol] + Phosphate [cytosol] + D-Xylose [cytosol] | several | - | k79_51_29 or (k79_12_21 and k79_36_23) or (k79_97_18 and k79_97_19 and k79_97_20 and k79_97_21) | -
D-xylose transport in via proton symport | H+ [extracellular space] + D-Xylose [extracellular space] → H+ [cytosol] + D-Xylose [cytosol] | several | - | k79_119_44 | -
Zinc transport via ABC system | ATP [cytosol] + H2O [cytosol] + Zinc [extracellular space] → ADP [cytosol] + H+ [cytosol] + Phosphate [cytosol] + Zinc [cytosol] | several | 3.6.3.5 | k79_111_27 or k79_80_47 or k79_94_19 or k79_97_20 or (k79_80_43 and k79_80_47) or (k79_80_43 and k79_80_70) or (k79_80_46 and k79_80_47) or (k79_80_47 and k79_80_48) | -
Facilitated diffusion | Folate [extracellular space] → Folate [cytosol] | several | - | k79_36_4 and k79_36_5 and k79_36_6 | -
Acetoin transport via ABC system | R Acetoin [extracellular space] + ATP [cytosol] + H2O [cytosol] → R Acetoin [cytosol] + ADP [cytosol] + H+ [cytosol] + Phosphate [cytosol] | several | - | k79_124_185 or (k79_56_22 and k79_56_23 and k79_59_26) | -
Acetoin efflux  via ABC system | R Acetoin [cytosol] + ATP [cytosol] + H2O [cytosol] → R Acetoin [extracellular space] + ADP [cytosol] + H+ [cytosol] + Phosphate [cytosol] | several | - | k79_56_22 and k79_56_23 and k79_59_26 | -
Choline transport via ABC system | ATP [cytosol] + Choline [extracellular space] + H2O [cytosol] → ADP [cytosol] + Choline [cytosol] + H+ [cytosol] + Phosphate [cytosol] | several | - | k79_119_41 or k79_34_36 or k79_56_26 or (k79_103_3 and k79_34_36) | -
T00114b | ATP [cytosol] + Choline [cytosol] + H2O [cytosol] → ADP [cytosol] + Choline [extracellular space] + H+ [cytosol] + Phosphate [cytosol] | several | - | - | -
Cobalt (Co+2) transport via diffusion (extracellular to cytoplasm) | Co2+ [cytosol] ⇌ Co2+ [extracellular space] | several | - | k79_107_62 or k79_10_79 or k79_124_148 | -
Cobalt transport via ABC system | ATP [cytosol] + Co2+ [extracellular space] + H2O [cytosol] → ADP [cytosol] + Co2+ [cytosol] + H+ [cytosol] + Phosphate [cytosol] | several | - | k79_130_21 or k79_36_4 or k79_36_5 or k79_97_20 or (k79_36_4 and k79_36_5 and k79_36_6) | -
Copper transport via ABC system | ATP [cytosol] + Copper [extracellular space] + H2O [cytosol] → ADP [cytosol] + Copper [cytosol] + H+ [cytosol] + Phosphate [cytosol] | several | 3.6.3.4 | k79_94_3 | -
Copper export via ATPase | ATP [cytosol] + Copper [cytosol] + H2O [cytosol] → ADP [cytosol] + Copper [extracellular space] + H+ [cytosol] + Phosphate [cytosol] | several | 3.6.3.4 | k79_94_3 | -
D-methionine transport via ABC system | ATP [cytosol] + H2O [cytosol] + D-Methionine [extracellular space] → ADP [cytosol] + H+ [cytosol] + D-Methionine [cytosol] + Phosphate [cytosol] | several | - | (k79_104_29 and k79_85_44) or (k79_104_29 and k79_104_30 and k79_104_31) or (k79_104_29 and k79_104_30 and k79_85_45) or (k79_110_10 and k79_110_11 and k79_26_9) or (k79_85_43 and k79_85_44 and k79_85_45) | -
Methionine antiporter | H+ [extracellular space] + D-Methionine [cytosol] → H+ [cytosol] + D-Methionine [extracellular space] | several | - | k79_130_18 | -
Magnesium transport via ABC system | ATP [cytosol] + H2O [cytosol] + Magnesium [extracellular space] → ADP [cytosol] + H+ [cytosol] + Magnesium [cytosol] + Phosphate [cytosol] | several | 3.6.3.2 | k79_107_62 | -
Magnesium transport in/out via permease (no H+) | Magnesium [cytosol] ⇌ Magnesium [extracellular space] | several | - | k79_107_62 or k79_10_79 or k79_124_112 or k79_124_148 or k79_23_42 | -
D-ribose transport via ABC system | ATP [cytosol] + H2O [cytosol] + D-Ribose [extracellular space] → ADP [cytosol] + H+ [cytosol] + Phosphate [cytosol] + D-Ribose [cytosol] | several | 3.6.3.17 | k79_51_29 or k79_85_56 or (k79_118_26 and k79_119_45) or (k79_118_27 and k79_16_3) or (k79_118_25 and k79_118_26 and k79_118_27 and k79_16_3) | -
D ribose transport out via ABC system | ATP [cytosol] + H2O [cytosol] + D-Ribose [cytosol] → ADP [cytosol] + H+ [cytosol] + Phosphate [cytosol] + D-Ribose [extracellular space] | several | - | k79_51_29 | -

Subsystem: Transport